One subsystem of KBase model GCF_000009065.1, a genome-scale metabolic model of Yersinia pestis CO92: 6 reactions and 7 genes.
The model file names no subsystems; reactions are grouped by the subsystem or pathway that their identifiers have in BiGG, VMH, KEGG or MetaCyc, so a group may be only a fragment of its pathway.

reaction | equation | compartment | EC | gene rule | PMID
(S)-3-Hydroxybutanoyl-CoA:NAD+ oxidoreductase | NAD + (S)-3-Hydroxybutyryl-CoA <=> NADH + H+ + Acetoacetyl-CoA | cytosol | 1.1.1.211, 1.1.1.35 | fadJ [YPO2747] and fadB [YPO3766] | -
Acetyl-CoA:acetyl-CoA C-acetyltransferase | 2 Acetyl-CoA <=> CoA + Acetoacetyl-CoA | cytosol | 2.3.1.9 | (fadI [YPO2746] and fadA [YPO3767]) or (fadI [YPO2746] and fadA [YPO3767]) | -
acyl-CoA dehydrogenase (octanoyl-CoA) | NADH + H+ + (2E)-Octenoyl-CoA => NAD + Octanoyl-CoA | cytosol | - | fadE [YPO3244] | -
acyl-CoA dehydrogenase (tetradecanoyl-CoA) | NADH + H+ + (2E)-Tetradecenoyl-CoA => NAD + Myristoyl-CoA | cytosol | - | fadE [YPO3244] | -
(S)-3-Hydroxybutanoyl-CoA 3-epimerase | (S)-3-Hydroxybutyryl-CoA <=> (R)-3-Hydroxybutanoyl-CoA | cytosol | 5.1.2.3 | fadJ [YPO2747] and fadB [YPO3766] | -
(S)-3-Hydroxybutanoyl-CoA hydro-lyase | (S)-3-Hydroxybutyryl-CoA <=> H2O + Crotonyl-CoA | cytosol | 4.2.1.-, 4.2.1.17, 4.2.1.55 | YPO_RS08280 [YPO1458] and YPO_RS08285 [YPO1459] and fadJ [YPO2747] and fadB [YPO3766] | -

Subsystem: Fatty Acid Degradation